Glyoxylate and dicarboxylate metabolism in Cereibacter sphaeroides ATCC 17029
Subsystem of Rhodobacter sphaeroides ATCC 17029 (jmcamza/biotech-strains-gems), a genome-scale metabolic model of Cereibacter sphaeroides ATCC 17029. It holds 4 reactions and 5 genes.
The model file names no subsystems; reactions are grouped by the subsystem or pathway that their identifiers have in BiGG, VMH, KEGG or MetaCyc, so a group may be only a fragment of its pathway.

reaction | equation | compartment | EC | gene rule | PMID
Glycolate oxidase | Glycolate + O2 -> Glyoxylate + Hydrogen peroxide | cytosol | 1.1.3.15 | WP_011841820.1 and WP_011841821.1 and WP_011841822.1 | -
Glyoxylate oxidase | Glyoxylate + H2O + NAD+ -> 2 H+ + NADH + Oxalate | cytosol | - | WP_011842384.1 | -
Serine-glyoxilate aminotransferase | Glyoxylate + L-Serine <-> Glycine + Hydroxypyruvate | cytosol | 2.6.1.45 | - | -
Glycine oxidase | Glycine + H2O + O2 -> Glyoxylate + Hydrogen peroxide + Ammonium | cytosol | 1.4.3.19, 1.4.3.3 | WP_011841301.1 | -